One subsystem of SRR9220508.asm1 (Gibbons-Lab/2021_microbiome_course_data), a genome-scale metabolic model of an organism or community that the file does not name: 5 reactions and 2 genes.
The model file names no subsystems; reactions are grouped by the subsystem or pathway that their identifiers have in BiGG, VMH, KEGG or MetaCyc, so a group may be only a fragment of its pathway.

1. Beta ureidopropionase
   3-Ureidoisobutyrate + H2O + 2 H+ => L-3-Amino-isobutanoate + CO2 + Ammonium  (cytosol)

2. Urate oxidase, EC 1.7.3.3
   H2O + O2 + Urate => 5-Hydroxyisourate + Hydrogen peroxide + H+  (cytosol)
   Genes: k141_17_26

3. Hydroxyisourate hydrolase, EC 3.5.2.17
   5-Hydroxyisourate + H2O <=> 5-Hydroxy-2-oxo-4-ureido-2,5-dihydro-1H-imidazole-5-carboxylate  (cytosol)
   Genes: k141_65_331

4. 2 oxo 4 hydroxy 4 carboxy 5 ureidoimidazoline decarboxylase  alltn R producing
   5-Hydroxy-2-oxo-4-ureido-2,5-dihydro-1H-imidazole-5-carboxylate + H+ => Allantoin + CO2  (cytosol)
   Genes: none (spontaneous)

5. Allantoin racemase
   Allantoin (alltn__R_c) <=> Allantoin (alltn_c)  (cytosol)

Genes: k141_65_331, k141_17_26

Subsystem: Alternate Carbon and Nitrogen source, Nucleotide Metabolism